PneurophiliaMK1 (maureencarey/paradigm): Glycine and Serine Metabolism
Organism: an organism or community that the file does not name
4 reactions and 4 genes.
The model file names no subsystems; reactions are grouped by the subsystem or pathway that their identifiers have in BiGG, VMH, KEGG or MetaCyc, so a group may be only a fragment of its pathway.

reaction | equation | compartment | EC | gene rule | PMID
DSERDHr: D-serine dehydrogenase | Nicotinamide adenine dinucleotide phosphate + D-Serine → 2-Aminomalonate semialdehyde + H+ + Nicotinamide adenine dinucleotide phosphate - reduced | cytosol | - | M153_8950002643-t31_1-p1 | -
GHMT2r: Glycine hydroxymethyltransferase, reversible | L-Serine + 5,6,7,8-Tetrahydrofolate → Glycine + H2O + 5,10-Methylenetetrahydrofolate | cytosol | 2.1.2.1 | M153_16180001441-t31_1-p1 or M153_3268000477-t31_1-p1 | -
GLYAT: Glycine C-acetyltransferase | Acetyl-CoA + Glycine → L-2-Amino-3-oxobutanoate + Coenzyme A | cytosol | 2.3.1.29, 2.3.1.37 | M153_4900002287-t31_1-p1 | -
LSERDHr: L-serine dehydrogenase | Nicotinamide adenine dinucleotide phosphate + L-Serine → 2-Aminomalonate semialdehyde + H+ + Nicotinamide adenine dinucleotide phosphate - reduced | cytosol | 1.1.1.276 | M153_8950002643-t31_1-p1 | -